Cardiolipin Biosynthesis CL(i-13:0/a-15:0/i-16:0/22:0) (SMP0417708)

Organism: Mus musculus
Category: Metabolite Pathway / Metabolic

Summary
Cardiolipin (CL) is an important component of the inner mitochondrial membrane where it constitutes about 20% of the total lipid composition. It is essential for the optimal function of numerous enzymes that are involved in mitochondrial energy metabolism (Wikipedia). Cardiolipin biosynthesis occurs mainly in the mitochondria, but there also exists an alternative synthesis route for CDP-diacylglycerol that takes place in the endoplasmic reticulum. This second route may supplement this pathway. All membrane-localized enzymes are coloured dark green in the image. First, dihydroxyacetone phosphate (or glycerone phosphate) from glycolysis is used by the cytosolic enzyme glycerol-3-phosphate dehydrogenase [NAD(+)] to synthesize sn-glycerol 3-phosphate. Second, the mitochondrial outer membrane enzyme glycerol-3-phosphate acyltransferase esterifies an acyl-group to the sn-1 position of sn-glycerol 3-phosphate to form 1-acyl-sn-glycerol 3-phosphate (lysophosphatidic acid or LPA). Third, the enzyme 1-acyl-sn-glycerol-3-phosphate acyltransferase converts LPA into phosphatidic acid (PA or 1,2-diacyl-sn-glycerol 3-phosphate) by esterifying an acyl-group to the sn-2 position of the glycerol backbone. PA is then transferred to the inner mitochondrial membrane to continue cardiolipin synthesis. Fourth, magnesium-dependent phosphatidate cytidylyltransferase catalyzes the conversion of PA into CDP-diacylglycerol. Fifth, CDP-diacylglycerol--glycerol-3-phosphate 3-phosphatidyltransferase synthesizes phosphatidylglycerophosphate (PGP). Sixth, phosphatidylglycerophosphatase and protein-tyrosine phosphatase dephosphorylates PGP to form phosphatidylglycerol (PG). Last, cardiolipin synthase catalyzes the synthesis of cardiolipin by transferring a phosphatidyl group from a second CDP-diacylglycerol to PG. It requires a divalent metal cation cofactor.

Reactions among these elements
1. Dihydroxyacetone phosphate + NADH => Glycerol 3-phosphate + NAD; catalysed by Glycerol-3-phosphate dehydrogenase [NAD(+)], cytoplasmic (Gpd1)
2. Isotridecanoyl-CoA + Glycerol 3-phosphate => Coenzyme A + LysoPA(i-13:0/0:0); catalysed by Glycerol-3-phosphate acyltransferase
3. LysoPA(i-13:0/0:0) + Anteisopentadecanoyl-CoA => PA(i-13:0/a-15:0) + Coenzyme A; catalysed by 1-Acyl-sn-glycerol-3-phosphate acyltransferase epsilon
4. Cytidine triphosphate + PA(i-13:0/a-15:0) => Pyrophosphate + CDP-DG(i-13:0/a-15:0); catalysed by Phosphatidate cytidylyltransferase 2
5. CDP-DG(i-13:0/a-15:0) + Glycerol 3-phosphate => PGP(i-13:0/a-15:0) + Cytidine monophosphate; catalysed by CDP-diacylglycerol--glycerol-3-phosphate 3-phosphatidyltransferase, mitochondrial

Proteins
Glycerol-3-phosphate dehydrogenase [NAD(+)], cytoplasmic (Gpd1, P13707); Glycerol-3-phosphate dehydrogenase [NAD(+)], cytoplasmic (Gpd1, Q5DTS5); 1-Acyl-sn-glycerol-3-phosphate acyltransferase epsilon (Agpat5, Q9D1E8); 1-acyl-sn-glycerol-3-phosphate acyltransferase epsilon (Agpat5, Q8CGN6); Phosphatidate cytidylyltransferase 2 (Cds2, Q99L43); Phosphatidate cytidylyltransferase 2 (Cds2, Q6NSU1); CDP-diacylglycerol--glycerol-3-phosphate 3-phosphatidyltransferase, mitochondrial (Pgs1, Q8BHF7); CDP-diacylglycerol--glycerol-3-phosphate 3-phosphatidyltransferase, mitochondrial (Pgs1, Q8R4R7); Phosphatidylglycerophosphatase and protein-tyrosine phosphatase 1 (Ptpmt1, Q66GT5); Phosphatidylglycerophosphatase and protein-tyrosine phosphatase 1 (Ptpmt1, Q9D622); Glycerol-3-phosphate acyltransferase; Cardiolipin synthase

Genes in the diagram
Gpam, Crls1

Metabolites
Anteisopentadecanoyl-CoA; CDP-DG(i-13:0/a-15:0); Coenzyme A; Cytidine monophosphate; Cytidine triphosphate; Dihydroxyacetone phosphate; Glycerol 3-phosphate; Hydrogen Ion; Isotridecanoyl-CoA; LysoPA(i-13:0/0:0); NAD; NADH; PA(i-13:0/a-15:0); PG(16:0/16:0); PGP(i-13:0/a-15:0); Phosphate; Pyrophosphate; Water

References
PMID 3027100, PMID 3755721, PMID 3015943, PMID 1721057, PMID 16682971, PMID 16141072